# Cardiolipin Biosynthesis CL(20:3(11Z,14Z,17Z)/14:0/20:5(5Z,8Z,11Z,14Z,17Z)/18:0) (SMP0229115)

Organism: Homo sapiens
Category: Metabolite Pathway / Metabolic

## Reactions among these elements
1. Dihydroxyacetone phosphate + NADH => Glycerol 3-phosphate + NAD; catalysed by Glycerol-3-phosphate dehydrogenase [NAD(+)], cytoplasmic (GPD1)

## Proteins
Glycerol-3-phosphate dehydrogenase [NAD(+)], cytoplasmic (GPD1, P21695); 1-Acyl-sn-glycerol-3-phosphate acyltransferase epsilon (AGPAT5, Q9NUQ2); Phosphatidate cytidylyltransferase 2 (CDS2, O95674); CDP-diacylglycerol--glycerol-3-phosphate 3-phosphatidyltransferase, mitochondrial (PGS1, Q32NB8); Phosphatidylglycerophosphatase and protein-tyrosine phosphatase 1 (PTPMT1, Q8WUK0); Cardiolipin synthase (CRLS1, Q9UJA2); Glycerol-3-phosphate acyltransferase

## Genes in the diagram
GPAM

## Metabolites
Coenzyme A; Cytidine monophosphate; Cytidine triphosphate; Dihydroxyacetone phosphate; Eicosatrienoyl-CoA; Glycerol 3-phosphate; Hydrogen Ion; NAD; NADH; PG(16:0/16:0); Phosphate; Pyrophosphate; Tetradecanoyl-CoA ; Water

## Summary
Cardiolipin (CL) is an important component of the inner mitochondrial membrane where it constitutes about 20% of the total lipid composition. It is essential for the optimal function of numerous enzymes that are involved in mitochondrial energy metabolism (Wikipedia). Cardiolipin biosynthesis occurs mainly in the mitochondria, but there also exists an alternative synthesis route for CDP-diacylglycerol that takes place in the endoplasmic reticulum. This second route may supplement this pathway. All membrane-localized enzymes are coloured dark green in the image. First, dihydroxyacetone phosphate (or glycerone phosphate) from glycolysis is used by the cytosolic enzyme glycerol-3-phosphate dehydrogenase [NAD(+)] to synthesize sn-glycerol 3-phosphate. Second, the mitochondrial outer membrane enzyme glycerol-3-phosphate acyltransferase esterifies an acyl-group to the sn-1 position of sn-glycerol 3-phosphate to form 1-acyl-sn-glycerol 3-phosphate (lysophosphatidic acid or LPA). Third, the enzyme 1-acyl-sn-glycerol-3-phosphate acyltransferase converts LPA into phosphatidic acid (PA or 1,2-diacyl-sn-glycerol 3-phosphate) by esterifying an acyl-group to the sn-2 position of the glycerol backbone. PA is then transferred to the inner mitochondrial membrane to continue cardiolipin synthesis. Fourth, magnesium-dependent phosphatidate cytidylyltransferase catalyzes the conversion of PA into CDP-diacylglycerol. Fifth, CDP-diacylglycerol--glycerol-3-phosphate 3-phosphatidyltransferase synthesizes phosphatidylglycerophosphate (PGP). Sixth, phosphatidylglycerophosphatase and protein-tyrosine phosphatase dephosphorylates PGP to form phosphatidylglycerol (PG). Last, cardiolipin synthase catalyzes the synthesis of cardiolipin by transferring a phosphatidyl group from a second CDP-diacylglycerol to PG. It requires a divalent metal cation cofactor.

## References
PMID 16678169, PMID 21173190, PMID 22409430, PMID 16460752, PMID 24549054, PMID 7772607, PMID 14702039, PMID 17974005